recon3d_qflux_pre190612 (kemplab/FBA-pipeline): Tryptophan metabolism
Organism: Homo sapiens
77 reactions and 77 genes.

reaction | equation | compartment | EC | gene rule | PMID
ACACT1rm: Acetyl Coenzyme A C-Acetyltransferase, Mitochondrial | 2 Acetyl Coenzyme A => CoA + Acetoacetyl Coenzyme A | mitochondrion | 2.3.1.9 | (ACAT1) or (HADHA) and (HADHB) | -
HACD1m: 3-Hydroxyacyl Coenzyme A Dehydrogenase (Acetoacetyl Coenzyme A), Mitochondrial | H+ + NADH + Acetoacetyl Coenzyme A <=> NAD+ + (S)-3-Hydroxybutanoyl Coenzyme A | mitochondrion | 1.1.1.35 | (HSD17B10) or (HADH) or (HADHA) and (HADHB) | -
ECOAH1m: 3-Hydroxyacyl Coenzyme A Dehydratase (3-Hydroxybutanoyl Coenzyme A), Mitochondrial | (S)-3-Hydroxybutanoyl Coenzyme A <=> H2O + Crotonoyl Coenzyme A | mitochondrion | 4.2.1.17 | (ECHS1) or (AUH) or (HADHA) and (HADHB) | -
ALDD20xm: Aldehyde Dehydrogenase (Indole-3-Acetaldehyde, NAD), Mitochondrial | H2O + NAD+ + Indol-3-Ylacetaldehyde => 2 H+ + NADH + Indole-3-Acetate | mitochondrion | 1.5.1.12 | (ALDH2) or (ALDH1B1) or (ALDH4A1) | -
GLUTCOADHm: Glutaryl Coenzyme A Dehydrogenase, Mitochondrial | H+ + Glutaryl Coenzyme A + FAD => CO2 + Crotonoyl Coenzyme A + FADH2 | mitochondrion | 1.3.99.7 | GCDH | -
HACD1x: 3-Hydroxyacyl Coenzyme A Dehydrogenase (Acetoacetyl Coenzyme A), Peroxisomal | H+ + NADH + Acetoacetyl Coenzyme A <=> NAD+ + (S)-3-Hydroxybutanoyl Coenzyme A | peroxisome | 1.1.1.35 | (EHHADH) or (HSD17B4) | -
ECOAH1x: 3-Hydroxyacyl Coenzyme A Dehydratase (3-Hydroxybutanoyl Coenzyme A) (Perioxisome) | (S)-3-Hydroxybutanoyl Coenzyme A <=> H2O + Crotonoyl Coenzyme A | peroxisome | 4.2.1.17 | (ECH1) or (EHHADH) | -
r0541: Glutaryl Coenzyme A: (Acceptor) 2, 3-Oxidoreductase (Decarboxylating) | H+ + Glutaryl Coenzyme A + Ubiquinone-10 => CO2 + Crotonoyl Coenzyme A + Ubiquinol-10 | mitochondrion | 1.3.99.7 | GCDH | -
RE1233M: Kynurenine-Oxoglutarate Transaminase | 2-Oxoglutarate + L-Kynurenine <=> H2O + L-Glutamate + Kynurenic Acid | mitochondrion | 2.6.1.7 | (AADAT) or (KYAT3) | -
RE2349M: Kynurenine-Oxoglutarate Transaminase | 2-Oxoglutarate + 3-Hydroxy-L-Kynurenine <=> H2O + L-Glutamate + Xanthurenic Acid | mitochondrion | 2.6.1.7 | AADAT | -
RE1711C: Alcohol Dehydrogenase | NADP+ + 5-Hydroxytryptophol <=> H+ + NADPH + (5-Hydroxyindol-3-Yl)Acetaldehyde | cytosol | 1.1.1.1 | - | -
5HOXINDACTO2OX: 5-Hydroxyindoleacetaldehyde:Oxygen Oxidoreductase | H2O + Oxygen + (5-Hydroxyindol-3-Yl)Acetaldehyde => Hydrogen Peroxide + H+ + 5-Hydroxyindoleacetate | cytosol | 1.2.3.1 | AOX1 | -
ACSOMT: S-Adenosyl-L-Methionine:N-Acetylserotonin O-Methyltransferase | S-Adenosyl-L-Methionine + 5-Hydroxyindoleacetate => H+ + S-Adenosyl-L-Homocysteine + 5-Methoxyindoleacetate | cytosol | 2.1.1.4 | ASMT | -
HMR_4556: S-Adenosyl-L-Methionine:Amine N-Methyltransferase | S-Adenosyl-L-Methionine + N-Methylserotonin <=> 2 H+ + S-Adenosyl-L-Homocysteine + Bufotenine | cytosol | 2.1.1.49 | INMT | -
r0758: 5-Hydroxyindoleacetaldehyde:NAD+ Oxidoreductase | H2O + NAD+ + (5-Hydroxyindol-3-Yl)Acetaldehyde <=> 2 H+ + NADH + 5-Hydroxyindoleacetate | cytosol | 1.2.1.3 | (ALDH2) or (ALDH1B1) or (ALDH9A1) or (ALDH3A2) or (ALDH7A1) | -
RE1711M: Alcohol Dehydrogenase | NADP+ + 5-Hydroxytryptophol <=> H+ + NADPH + (5-Hydroxyindol-3-Yl)Acetaldehyde | mitochondrion | 1.1.1.1 | ADHFE1 | -
5HOXINDACTOXm: 5-Hydroxyindoleacetaldehyde:NAD+ Oxidoreductase, Mitochondrial | H2O + NAD+ + (5-Hydroxyindol-3-Yl)Acetaldehyde => 2 H+ + NADH + 5-Hydroxyindoleacetate | mitochondrion | 1.5.1.12 | (ALDH2) or (ALDH1B1) or (ALDH4A1) | -
RE2443M: Glutathione Transferase | Reduced Glutathione + 3-Hydroxykynurenine-O-Beta-D-Glucoside <=> H2O + Glutathionyl-3-Hydroxykynurenine Glucoside | mitochondrion | 2.5.1.18 | (GSTZ1) or (GSTK1) or (MGST1) | -
RE2477C: RE2477 | S-Adenosyl-L-Methionine + Beta-Carboline => H+ + S-Adenosyl-L-Homocysteine + Harman | cytosol | - | - | -
RE2562C: Catechol O-Methyltransferase | S-Adenosyl-L-Methionine + 5-Hydroxytryptophol => H+ + S-Adenosyl-L-Homocysteine + 5-Methoxytryptophol | cytosol | 2.1.1.6 | - | -
ACACT1r: Acetyl Coenzyme A C-Acetyltransferase | 2 Acetyl Coenzyme A <=> CoA + Acetoacetyl Coenzyme A | cytosol | 2.3.1.9 | ACAT2 | -
HMR_4549 | H+ + 6-Hydroxymelatonin-Sulfate <=> Sulfite + 6-Hydroxymelatonin | cytosol | 2.8.2.- | (UST) or (CHST4) or (CHST5) or (SULT4A1) or (HS6ST3) or (SULT1C4) or (SULT1B1) or (NDST1) or (CHST6) or (CHST7) or (GAL3ST2) or (CHST8) or (NDST4) or (SULT1A3) or (SULT1C2) or (GAL3ST4) or (CHST9) or (NDST2) or (GAL3ST3) or (HS6ST2) or (NDST3) or (HS6ST1) or (CHST2) or (CHST10) or (HS2ST1) | -
RE2426C: RE2426 | H2O + Melatonin <=> 2 H+ + 6-Hydroxymelatonin | cytosol | 3.4.21.59 | - | -
HMR_6709 | 2 H2O + Beta-Carboline <=> L-Tryptophan | cytosol | 2.7.1.22 | - | -
LTDCL: L-Tryptophan Decarboxy-Lyase | H+ + L-Tryptophan => CO2 + Tryptamine | cytosol | 4.1.1.28 | DDC | -
TRYPTAOX: Tryptamine:Oxygen Oxidoreductase (Deaminating) (Flavin-Containing) | H2O + Oxygen + Tryptamine => Hydrogen Peroxide + Ammonium + Indol-3-Ylacetaldehyde | cytosol | 1.4.3.4 | (AOC1) or (AOC2) or (MAOA) or (MAOB) | -
ALDD20x: Aldehyde Dehydrogenase (Indole-3-Acetaldehyde, NAD) | H2O + NAD+ + Indol-3-Ylacetaldehyde => 2 H+ + NADH + Indole-3-Acetate | cytosol | 1.1.1.1 | (ALDH1A1) or (ALDH9A1) or (ALDH3A2) or (ALDH7A1) or (ALDH1A2) | -
RE2133C: Catechol O-Methyltransferase | S-Adenosyl-L-Methionine + Indole-3-Acetate => S-Adenosyl-L-Homocysteine + Methyl Indole-3-Acetate | cytosol | 2.1.1.6 | - | -
RE2128C: RE2128 | Formaldehyde + Tryptamine <=> H2O + 1,2,3,4-Tetrahydro-Beta-Carboline | cytosol | 3.3.2.9 | - | -
HMR_6711: S-Adenosyl-L-Methionine:Amine N-Methyltransferase | S-Adenosyl-L-Methionine + Tryptamine => H+ + S-Adenosyl-L-Homocysteine + N-Methyltryptamine | cytosol | 2.1.1.49 | INMT | -
TRPHYDRO2: L-Tryptophan, Tetrahydrobiopterin:Oxygen Oxidoreductase (5-Hydroxylating) | Oxygen + 5,6,7,8-Tetrahydrobiopterin + L-Tryptophan => 5-Hydroxy-L-Tryptophan + 4A-Hydroxytetrahydrobiopterin | cytosol | 1.14.16.4 | (TPH2) or (TPH1) | -
5HLTDL: 5-Hydroxy-L-Tryptophan Decarboxy-Lyase | H+ + 5-Hydroxy-L-Tryptophan => CO2 + Serotonin | cytosol | 4.1.1.28 | DDC | -
5HOXINOXDA: 5-Hydroxytryptamine:Oxygen Oxidoreductase (Deaminating) (Flavin-Containing) | H2O + Oxygen + Serotonin => Hydrogen Peroxide + Ammonium + (5-Hydroxyindol-3-Yl)Acetaldehyde | cytosol | 1.4.3.4 | (MAOA) or (MAOB) | -
SRTN23OX: 5-Hydroxytryptamine:Oxygen 2, 3-Dioxygenase (Indole-Decyclizing) | Oxygen + Serotonin => Formyl-5-Hydroxykynurenamine | cytosol | 1.13.11.42 | IDO1 | -
SRTNACT: Acetyl Coenzyme A:Aralkylamine N-Acetyltransferase | Serotonin + Acetyl Coenzyme A => H+ + CoA + N-Acetylserotonin | cytosol | 2.3.1.87 | AANAT | -
ACSRTNMT: S-Adenosyl-L-Homocysteine:N-Acetylserotonin O-Methyltransferase | S-Adenosyl-L-Methionine + N-Acetylserotonin => H+ + S-Adenosyl-L-Homocysteine + Melatonin | cytosol | 2.1.1.4 | ASMT | -
MELATN23DOX: Melatonin:Oxygen 2, 3-Dioxygenase (Indole-Decyclizing) | Oxygen + Melatonin => Formyl-N-Acetyl-5-Methoxykynurenamine | cytosol | 1.13.11.42 | IDO1 | -
RE2440C: RE2440 | Hydrogen Peroxide + 2 Formyl-N-Acetyl-5-Methoxykynurenamine <=> H+ + CO2 + Formate + 2 N-Acetyl-5-Methoxykynuramine | cytosol | 2.5.1.18 | - | -
r0239: N-Formylanthranilate Amidohydrolase | H2O + N-Formylanthranilate <=> H+ + Formate + Anthranilate | cytosol | 3.5.1.9 | AFMID | -
MELATNOX: Melatonin:NADP Oxidoreductase | Oxygen + H+ + NADPH + Melatonin => H2O + NADP+ + 6-Hydroxymelatonin | cytosol | 1.14.14.1 | (CYP1A1) or (CYP1A2) or (CYP1B1) or (CYP2C19) | -
RE2439C: RE2439 | 4 H+ + 3 Melatonin + 4 Superoxide => 2 H2O + 3 Formyl-N-Acetyl-5-Methoxykynurenamine | cytosol | 2.5.1.18 | - | -
RE2601C | H2O + Melatonin <=> H+ + Melatonin Radical | cytosol | 3.4.15.1 | - | -
RE2746C | Melatonin Radical => H+ + Cyclic 3-Hydroxymelatonin | cytosol | - | - | -
SRTNMTX: S-Adenosyl-L-Methionine:Amine N-Methyltransferase (Srtn) | S-Adenosyl-L-Methionine + Serotonin => H+ + S-Adenosyl-L-Homocysteine + N-Methylserotonin | cytosol | 2.1.1.49 | INMT | -
RE2129C: RE2129 | Serotonin + Formaldehyde <=> H2O + 6-Hydroxy-1,2,3,4-Tetrahydro-Beta-Carboline | cytosol | 3.3.2.9 | - | -
5HTRPDOX: 5-Hydroxy-L-Tryptophan:Oxygen 2, 3-Dioxygenase (Indole-Decyclizing) | Oxygen + 5-Hydroxy-L-Tryptophan => 5-Hydroxy-N-Formylkynurenine | cytosol | 1.13.11.52 | IDO1 | -
HMR_6717: Arylformamidase | H2O + 5-Hydroxy-N-Formylkynurenine => H+ + 5-Hydroxykynurenine + Formate | cytosol | 3.5.1.9 | AFMID | -
5HXKYNDCL: 5-Hydroxykynurenamine Decarboxy-Lyase | H+ + 5-Hydroxykynurenine => CO2 + 5-Hydroxykynurenamine | cytosol | 4.1.1.28 | DDC | -
5HXKYNOXDA: 5-Hydroxykynurenamine:Oxygen Oxidoreductase (Deaminating) (Flavin-Containing) | Oxygen + 5-Hydroxykynurenamine => Hydrogen Peroxide + Ammonium + 4,6-Dihydroxyquinoline | cytosol | 1.4.3.4 | (MAOA) or (MAOB) | -
TRPO2: L-Tryptophan:Oxygen 2, 3-Oxidoreductase (Decyclizing) | Oxygen + L-Tryptophan => N-Formyl-L-Kynurenine | cytosol | 1.13.11.11 | (IDO2) or (IDO1) or (TDO2) | -
FKYNH: N-Formyl-L-Kynurenine Amidohydrolase | H2O + N-Formyl-L-Kynurenine => H+ + Formate + L-Kynurenine | cytosol | 3.5.1.9 | AFMID | -
KYN: Kynureninase | H2O + L-Kynurenine => H+ + L-Alanine + Anthranilate | cytosol | 3.7.1.3 | KYNU | -
KYN3OX: Kynurenine 3-Monooxygenase | Oxygen + H+ + NADPH + L-Kynurenine => H2O + NADP+ + 3-Hydroxy-L-Kynurenine | cytosol | 1.14.13.9 | KMO | -
3HKYNAKGAT: 3-Hydroxy-L-Kynurenine:2-Oxoglutarate Aminotransferase | 2-Oxoglutarate + 3-Hydroxy-L-Kynurenine => L-Glutamate + 4-(2-Amino-3-Hydroxyphenyl)-2,4-Dioxobutanoate | cytosol | 2.6.1.7 | (AADAT) or (KYAT1) | -
r0647: Spontaneous Reaction | H2O + Xanthurenic Acid <=> 4-(2-Amino-3-Hydroxyphenyl)-2,4-Dioxobutanoate | cytosol | 2.7.1.11 | - | -
RE1233C: Kynurenine-Oxoglutarate Transaminase | 2-Oxoglutarate + L-Kynurenine <=> H2O + L-Glutamate + Kynurenic Acid | cytosol | 2.6.1.7 | KYAT1 | -
RE2349C: Kynurenine-Oxoglutarate Transaminase | 2-Oxoglutarate + 3-Hydroxy-L-Kynurenine <=> H2O + L-Glutamate + Xanthurenic Acid | cytosol | 2.6.1.7 | KYAT1 | -
RE2594C: RE2594 | Xanthurenic Acid <=> H+ + Oxoxanthurenate | cytosol | 2.5.1.18 | - | -
RE2596C: RE2596 | 2-Oxoglutarate + 3-Hydroxykynurenine-O-Beta-D-Glucoside <=> H2O + L-Glutamate + Xanthurenate-8-O-Beta-D-Glucoside | cytosol | - | - | -
3HXKYNDCL: 3-Hydroxykynurenamine Decarboxy-Lyase | H+ + 3-Hydroxy-L-Kynurenine => CO2 + 3-Hydroxykynurenamine | cytosol | 1.1.1.59 | DDC | -
3HXKYNOXDA: 3-Hydroxykynurenamine:Oxygen Oxidoreductase (Deaminating) (Flavin-Containing) | Oxygen + 3-Hydroxykynurenamine => Hydrogen Peroxide + Ammonium + Quinoline-4,8-Diol | cytosol | 1.4.3.4 | (MAOA) or (MAOB) | -
HKYNH: 3-Hydroxy-L-Kynurenine Hydrolase | H2O + 3-Hydroxy-L-Kynurenine => 3-Hydroxyanthranilate + L-Alanine | cytosol | 3.7.1.3 | KYNU | -
3HAO: 3-Hydroxyanthranilate 3, 4-Dioxygenase | Oxygen + 3-Hydroxyanthranilate => H+ + Cis,Cis-2-Amino-3-(3-Oxoprop-1-Enyl)But-2-Enedioate | cytosol | 1.13.11.6 | HAAO | -
PCLAD: Picolinic Acid Decarboxylase | H+ + Cis,Cis-2-Amino-3-(3-Oxoprop-1-Enyl)But-2-Enedioate => CO2 + 2-Aminomuconate 6-Semialdehyde | cytosol | 4.1.1.45 | ACMSD | -
r0645: 2-Aminomuconate Semialdehyde:NAD+ 6-Oxidoreductase | H2O + NAD+ + 2-Aminomuconate 6-Semialdehyde <=> 2 H+ + NADH + 2-Aminomuconate | cytosol | 1.2.1.32 | - | -
AMCOXO: 2-Aminomuconate Reductase | H2O + H+ + NADPH + 2-Aminomuconate => Ammonium + NADP+ + 2-Oxoadipate | cytosol | 5.1.99.4 | - | -
2OXOADPTm: 2-Oxoadipate Shuttle (Cytosol/Mitochondria) | 2-Oxoglutarate [mitochondrion] + 2-Oxoadipate [cytosol] <=> 2-Oxoglutarate [cytosol] + 2-Oxoadipate [mitochondrion] | several | - | SLC25A21 | 11083877
KYNAKGAT: L-Kynurenine:2-Oxoglutarate Aminotransferase | 2-Oxoglutarate + L-Kynurenine => L-Glutamate + 4-(2-Aminophenyl)-2,4-Dioxobutanoate | cytosol | 2.6.1.7 | (AADAT) or (KYAT1) | -
KYNATESYN: 4- (2-Aminophenyl)-2, 4-Dioxobutanoate Dehydratase | 4-(2-Aminophenyl)-2,4-Dioxobutanoate => H2O + Kynurenic Acid | cytosol | 2.6.1.64 | - | -
RE0549C: RE0549 | 2-Aminomuconate 6-Semialdehyde <=> H2O + H+ + Picolinic Acid | cytosol | - | - | -
QUILSYN: Quinolinate Synthase (Eukaryotic) | Cis,Cis-2-Amino-3-(3-Oxoprop-1-Enyl)But-2-Enedioate => H2O + H+ + Quinolinic Acid | cytosol | - | - | -
HMR_4227: Catalase | 4 Oxygen + 2 3-Hydroxyanthranilate => 2 Hydrogen Peroxide + 4 H+ + 2 Superoxide + Cinnavalininate | cytosol | 1.11.1.6 | CAT | -
HMR_6720 | 2 H+ + L-Kynurenine + Uridine-5'-Diphosphate-Glucuronate => Uridine Diphosphate + 3-Hydroxykynurenine-O-Beta-D-Glucoside | cytosol | 3.1.3.2 | - | -
RE2442C: RE2442 | H+ + NADH + 3-Hydroxykynurenine-O-Beta-D-Glucoside <=> Ammonium + NAD+ + 4-(2-Amino-3-Hydroxyphenyl)-4-Oxobutanoic Acid O-Glucoside | cytosol | 2.5.1.18 | - | -
RE2443C: Glutathione Transferase | Reduced Glutathione + 3-Hydroxykynurenine-O-Beta-D-Glucoside <=> H2O + Glutathionyl-3-Hydroxykynurenine Glucoside | cytosol | 2.5.1.18 | - | -
LFORKYNHYD: L-Formylkynurenine Hydrolase | H2O + N-Formyl-L-Kynurenine => H+ + L-Alanine + N-Formylanthranilate | cytosol | 3.7.1.3 | KYNU | -
RE2476C: RE2476 | D-Mannose + L-Tryptophan <=> H2O + 1-(1,2,3,4,5-Pentahydroxypent-1-Yl)-1,2,3,4-Tetrahydro-Beta-Carboline-3-Carboxylate | cytosol | - | - | -

Genes: SLC25A21, HAAO, AADAT, KYAT1, DDC, MAOA, MAOB, AOX1, ALDH2, ALDH1B1, ALDH4A1, IDO1, ACAT1, HADHA, HADHB, ASMT, ALDH1A1, ALDH9A1, ALDH3A2, ALDH7A1, ALDH1A2, ECHS1, AUH, ECH1, EHHADH, AFMID, GCDH, HSD17B10, HADH, HSD17B4, KYNU, KMO, CYP1A1, CYP1A2, CYP1B1, CYP2C19, ACMSD, AANAT, INMT, TPH2, TPH1, IDO2, TDO2, AOC1, AOC2, KYAT3, ADHFE1, GSTZ1, GSTK1, MGST1, ACAT2, CAT, UST, CHST4, CHST5, SULT4A1, HS6ST3, SULT1C4, SULT1B1, NDST1, CHST6, CHST7, GAL3ST2, CHST8, NDST4, SULT1A3, SULT1C2, GAL3ST4, CHST9, NDST2, GAL3ST3, HS6ST2, NDST3, HS6ST1, CHST2, CHST10, HS2ST1